One subsystem of m9-EX_glc_e7.44-controlContext_Model (extrevaro/e-merlin), a genome-scale metabolic model of Pseudomonas putida KT2440: 3 reactions and 5 genes.
The model file names no subsystems; reactions are grouped by the subsystem or pathway that their identifiers have in BiGG, VMH, KEGG or MetaCyc, so a group may be only a fragment of its pathway.

reaction | equation | compartment | EC | gene rule | PMID
ISC 2Fe 2S Synthesis | 2 Ferredoxin oxided form 2Fe 2S + 2 Fe2+ + 2 IscS with bound sulfur + IscU scaffold protein → 2 Ferredoxin oxided form 2Fe 2S + 4 H+ + 2 IscS sulfur acceptor protein + IscU with bound [2Fe-2S] cluster | cytosol | - | (PP_0842 and PP_0843 and PP_0844 and PP_0847) or (PP_0843 and PP_0844 and PP_0847 and PP_2435) | -
ISC 2Fe 2S Synthesis II | 2 Ferredoxin oxided form 2Fe 2S + 2 Fe2+ + 2 IscS with bound sulfur + IscU with bound [2Fe-2S] cluster → 2 Ferredoxin oxided form 2Fe 2S + 4 H+ + 2 IscS sulfur acceptor protein + IscU with two bound [2Fe-2S] clusters | cytosol | - | (PP_0842 and PP_0843 and PP_0844 and PP_0847) or (PP_0843 and PP_0844 and PP_0847 and PP_2435) | -
ISC 4Fe 4S Reduction | 2 Ferredoxin oxided form 2Fe 2S + 4 H+ + IscU with two bound [2Fe-2S] clusters → 2 Ferredoxin oxided form 2Fe 2S + IscU with bound [4Fe-4S] cluster | cytosol | - | PP_0843 and PP_0847 | -

Subsystem: Cofactor and Prosthetic Group Biosynthesis, FeS clusters metabolism